Membrane Lipid Metabolism in Achromobacter xylosoxidans
Subsystem of Achromobacter xylosoxidans GCA_001299015.1 (cristalzucsd/Achromobacter_xylosoxidans), a genome-scale metabolic model of Achromobacter xylosoxidans. It holds 43 reactions and 40 genes.
The model file names no subsystems; reactions are grouped by the subsystem or pathway that their identifiers have in BiGG, VMH, KEGG or MetaCyc, so a group may be only a fragment of its pathway.

1. Acyl-CoA dehydrogenase (octadecanoyl-CoA) (ACOAD8f)
   Stearoyl-CoA (n-C18:0CoA) + FAD ⇌ FADH2 + Trans-Octadec-2-enoyl-CoA  (cytoplasm)
   Genes: G_CUJ37245__46__1 [CUJ37245.1]

2. 3-hydroxyacyl-CoA dehydratase (3-hydroxyoctadecanoyl-CoA) (ECOAH8), EC 4.2.1.134, 4.2.1.17
   (S)-3-Hydroxyoctadecanoyl-CoA ⇌ Trans-Octadec-2-enoyl-CoA + H2O  (cytoplasm)
   Genes: G_CUI80080__46__1 [CUI80080.1] or G_CUI80058__46__1 [CUI80058.1] or G_CUJ71379__46__1 [CUJ71379.1] or G_CUJ46637__46__1 [CUJ46637.1] or G_CUJ46932__46__1 [CUJ46932.1] or G_CUJ07202__46__1 [CUJ07202.1] or G_CUI38339__46__1 [CUI38339.1] or G_CUI33891__46__1 [CUI33891.1] or G_CUI30533__46__1 [CUI30533.1] or G_CUJ37289__46__1 [CUJ37289.1] or G_CUJ37759__46__1 [CUJ37759.1] or G_CUJ28846__46__1 [CUJ28846.1]

3. 3-cis-2-trans-enoyl-CoA isomerase (CTECOAI8), EC 5.3.3.8
   Octadecenoyl-CoA (n-C18:1CoA) ⇌ Trans-Octadec-2-enoyl-CoA  (cytoplasm)
   Genes: G_CUJ37289__46__1 [CUJ37289.1]

4. Acyl-CoA dehydrogenase (dodecanoyl-CoA) (ACOAD5f), EC 1.3.99.3, 1.3.99.-, 1.3.3.6, 1.3.8.8, 1.3.8.7
   Dodecanoyl-CoA (n-C12:0CoA) + FAD ⇌ FADH2 + Trans-Dodec-2-enoyl-CoA  (cytoplasm)
   Genes: G_CUJ46904__46__1 [CUJ46904.1] or G_CUI38281__46__1 [CUI38281.1] or G_CUJ24272__46__1 [CUJ24272.1]

5. 3-hydroxyacyl-CoA dehydratase (3-hydroxydodecanoyl-CoA) (ECOAH5), EC 4.2.1.17, 4.2.1.74
   (S)-3-Hydroxydodecanoyl-CoA ⇌ H2O + Trans-Dodec-2-enoyl-CoA  (cytoplasm)
   Genes: G_CUI80080__46__1 [CUI80080.1] or G_CUI80058__46__1 [CUI80058.1] or G_CUJ71379__46__1 [CUJ71379.1] or G_CUJ46637__46__1 [CUJ46637.1] or G_CUJ46932__46__1 [CUJ46932.1] or G_CUJ07202__46__1 [CUJ07202.1] or G_CUI38339__46__1 [CUI38339.1] or G_CUI33891__46__1 [CUI33891.1] or G_CUI30533__46__1 [CUI30533.1] or G_CUJ37289__46__1 [CUJ37289.1] or G_CUJ37759__46__1 [CUJ37759.1] or G_CUJ28846__46__1 [CUJ28846.1]

6. Acyl-CoA dehydrogenase (octanoyl-CoA) (ACOAD3f), EC 1.3.99.3, 1.3.99.-, 1.3.3.6, 1.3.8.8, 1.3.8.7
   Octanoyl-CoA (n-C8:0CoA) + FAD ⇌ FADH2 + Trans-Oct-2-enoyl-CoA  (cytoplasm)
   Genes: G_CUJ46904__46__1 [CUJ46904.1] or G_CUI38281__46__1 [CUI38281.1] or G_CUJ24272__46__1 [CUJ24272.1]

7. 3-hydroxyacyl-CoA dehydratase (3-hydroxyoctanoyl-CoA) (ECOAH3), EC 4.2.1.17, 4.2.1.74
   (S)-3-Hydroxyoctanoyl-CoA ⇌ H2O + Trans-Oct-2-enoyl-CoA  (cytoplasm)
   Genes: G_CUI80080__46__1 [CUI80080.1] or G_CUI80058__46__1 [CUI80058.1] or G_CUI80058__46__1 [CUI80058.1] or G_CUJ71379__46__1 [CUJ71379.1] or G_CUJ71379__46__1 [CUJ71379.1] or G_CUJ71379__46__1 [CUJ71379.1] or G_CUJ07202__46__1 [CUJ07202.1] or G_CUJ07202__46__1 [CUJ07202.1] or G_CUI38339__46__1 [CUI38339.1] or G_CUI33891__46__1 [CUI33891.1] or G_CUI33891__46__1 [CUI33891.1] or G_CUJ37289__46__1 [CUJ37289.1] or G_CUJ37329__46__1 [CUJ37329.1] or G_CUJ37759__46__1 [CUJ37759.1] or G_CUJ28846__46__1 [CUJ28846.1]

8. Acyl-CoA dehydrogenase (hexanoyl-CoA) (ACOAD2f), EC 1.3.99.3
   Hexanoyl-CoA (n-C6:0CoA) + FAD ⇌ FADH2 + Trans-Hex-2-enoyl-CoA  (cytoplasm)
   Genes: G_CUJ37245__46__1 [CUJ37245.1]

9. 3-hydroxyacyl-CoA dehydratase (3-hydroxyhexanoyl-CoA) (ECOAH2), EC 4.2.1.17, 4.2.1.74
   (S)-3-Hydroxyhexanoyl-CoA ⇌ Trans-Hex-2-enoyl-CoA + H2O  (cytoplasm)
   Genes: G_CUI80080__46__1 [CUI80080.1] or G_CUI80058__46__1 [CUI80058.1] or G_CUI80058__46__1 [CUI80058.1] or G_CUJ71379__46__1 [CUJ71379.1] or G_CUJ71379__46__1 [CUJ71379.1] or G_CUJ71379__46__1 [CUJ71379.1] or G_CUJ07202__46__1 [CUJ07202.1] or G_CUJ07202__46__1 [CUJ07202.1] or G_CUI38339__46__1 [CUI38339.1] or G_CUI33891__46__1 [CUI33891.1] or G_CUI33891__46__1 [CUI33891.1] or G_CUJ37289__46__1 [CUJ37289.1] or G_CUJ37329__46__1 [CUJ37329.1] or G_CUJ37759__46__1 [CUJ37759.1] or G_CUJ28846__46__1 [CUJ28846.1]

10. Acyl-CoA dehydrogenase (decanoyl-CoA) (ACOAD4f), EC 1.3.99.3
   Decanoyl-CoA (n-C10:0CoA) + FAD ⇌ FADH2 + Trans-Dec-2-enoyl-CoA  (cytoplasm)
   Genes: G_CUJ37245__46__1 [CUJ37245.1]

11. 3-hydroxyacyl-CoA dehydratase (3-hydroxydecanoyl-CoA) (ECOAH4), EC 4.2.1.17, 4.2.1.74
   (S)-3-Hydroxydecanoyl-CoA ⇌ Trans-Dec-2-enoyl-CoA + H2O  (cytoplasm)

12. Acyl-CoA dehydrogenase (tetradecanoyl-CoA) (ACOAD6f), EC 1.3.99.3, 1.3.8.9, 1.3.99.-, 1.3.3.6, 1.3.8.8, 1.3.8.7
   Tetradecanoyl-CoA (n-C14:0CoA) + FAD ⇌ FADH2 + Trans-Tetradec-2-enoyl-CoA  (cytoplasm)
   Genes: G_CUJ46904__46__1 [CUJ46904.1] or G_CUI38281__46__1 [CUI38281.1] or G_CUJ24272__46__1 [CUJ24272.1]

13. 3-hydroxyacyl-CoA dehydratase (3-hydroxytetradecanoyl-CoA) (ECOAH6), EC 4.2.1.17, 4.2.1.74
   (S)-3-Hydroxytetradecanoyl-CoA ⇌ H2O + Trans-Tetradec-2-enoyl-CoA  (cytoplasm)

14. 3-cis-2-trans-enoyl-CoA isomerase (CTECOAI6), EC 5.3.3.8
   Tetradecenoyl-CoA (n-C14:1CoA) ⇌ Trans-Tetradec-2-enoyl-CoA  (cytoplasm)
   Genes: G_CUJ37289__46__1 [CUJ37289.1]

15. 3-hydroxyacyl-CoA dehydrogenase (3-oxooctadecanoyl-CoA), peroxisomal (HACD8), EC 1.1.1.35
   H+ + 3-Oxooctadecanoyl-CoA + NADH ⇌ (S)-3-Hydroxyoctadecanoyl-CoA + NAD+  (cytoplasm)
   Genes: G_CUI79897__46__1 [CUI79897.1] or G_CUJ07541__46__1 [CUJ07541.1] or G_CUJ37329__46__1 [CUJ37329.1] or G_CUJ25207__46__1 [CUJ25207.1]

16. Acetyl-CoA acyltransferase (hexadecanoyl-CoA), (r) (ACACT8r)
   3-Oxooctadecanoyl-CoA + CoA ⇌ Acetyl-CoA + Palmitoyl-CoA (n-C16:0CoA)  (cytoplasm)
   Genes: G_CUJ37267__46__1 [CUJ37267.1] or G_CUI27753__46__1 [CUI27753.1]

17. Acetyl-CoA carboxylase (ACCOAC), EC 6.4.1.2
   Acetyl-CoA + ATP + Bicarbonate → H+ + ADP + Phosphate + Malonyl CoA  (cytoplasm)
   Genes: (G_CUI74118__46__1 [CUI74118.1] and G_CUJ69532__46__1 [CUJ69532.1]) or G_CUJ70512__46__1 [CUJ70512.1] or G_CUI85276__46__1 [CUI85276.1]

18. Malonyl-CoA-ACP transacylase (MCOATA), EC 2.3.1.85, 2.3.1.86, 2.3.1.0, 2.3.1.39, 2.3.1.-
   Malonyl CoA + Acyl carrier protein ⇌ Malonyl-[acyl-carrier protein] + CoA  (cytoplasm)
   Genes: G_CUI73719__46__1 [CUI73719.1]

19. Beta-ketoacyl-ACP synthase (KAS14), EC 2.3.1.180, 2.3.1.85, 2.3.1.86, 2.3.1.179, 2.3.1.-, 2.3.1.41
   H+ + Acetyl-ACP + Malonyl-[acyl-carrier protein] → Acetoacetyl-ACP + CO2 + Acyl carrier protein  (cytoplasm)
   Genes: G_CUI73626__46__1 [CUI73626.1]

20. Acetyl-CoA ACP transacylase (ACOATA), EC 2.3.1.180, 2.3.1.85, 2.3.1.86, 2.3.1.179, 2.3.1.-, 2.3.1.38, 2.3.1.41
   Acetyl-CoA + Acyl carrier protein ⇌ Acetyl-ACP + CoA  (cytoplasm)
   Genes: G_CUI73626__46__1 [CUI73626.1] or G_CUI73733__46__1 [CUI73733.1] or G_CUJ10255__46__1 [CUJ10255.1]

21. Malonyl-ACP decarboxylase (MACPD), EC 4.1.1.87
   H+ + Malonyl-[acyl-carrier protein] → Acetyl-ACP + CO2  (cytoplasm)
   Genes: G_CUI73626__46__1 [CUI73626.1]

22. Beta-ketoacyl-ACP synthase (2) (KAS15), EC 2.3.1.180
   H+ + Acetyl-CoA + Malonyl-[acyl-carrier protein] → Acetoacetyl-ACP + CoA + CO2  (cytoplasm)
   Genes: G_CUI73733__46__1 [CUI73733.1]

23. Acetyl-CoA C-acyltransferase (tetradecanoyl-CoA) (r) (ACACT7r), EC 2.3.1.9, 2.3.1.16, 2.3.1.155
   Acetyl-CoA + Tetradecanoyl-CoA (n-C14:0CoA) ⇌ 3-Oxohexadecanoyl-CoA + CoA  (cytoplasm)
   Genes: G_CUI87715__46__1 [CUI87715.1] or G_CUJ06524__46__1 [CUJ06524.1] or G_CUI38310__46__1 [CUI38310.1] or G_CUJ64108__46__1 [CUJ64108.1] or G_CUJ64232__46__1 [CUJ64232.1] or G_CUJ37267__46__1 [CUJ37267.1] or G_CUJ37347__46__1 [CUJ37347.1] or G_CUJ24245__46__1 [CUJ24245.1] or G_CUI27753__46__1 [CUI27753.1]

24. 3-hydroxyacyl-CoA dehydrogenase (3-oxohexadecanoyl-CoA) (HACD7), EC 1.1.1.35, 1.1.1.211
   3-Oxohexadecanoyl-CoA + H+ + NADH ⇌ NAD+ + (S)-3-Hydroxyhexadecanoyl-CoA  (cytoplasm)
   Genes: G_CUI79897__46__1 [CUI79897.1] or G_CUJ07541__46__1 [CUJ07541.1] or G_CUI38339__46__1 [CUI38339.1] or G_CUI38339__46__1 [CUI38339.1] or G_CUJ37329__46__1 [CUJ37329.1] or G_CUJ25207__46__1 [CUJ25207.1]

25. 3-hydroxyacyl-CoA dehydratase (3-hydroxyhexadecanoyl-CoA) (ECOAH7), EC 4.2.1.17, 4.2.1.74
   (S)-3-Hydroxyhexadecanoyl-CoA ⇌ H2O + Trans-Hexadec-2-enoyl-CoA  (cytoplasm)
   Genes: G_CUJ37289__46__1 [CUJ37289.1]

26. Acyl-CoA dehydrogenase (hexadecanoyl-CoA) (ACOAD7f), EC 1.3.99.3, 1.3.8.9, 1.3.99.-, 1.3.3.6, 1.3.8.8, 1.3.8.7
   Palmitoyl-CoA (n-C16:0CoA) + FAD ⇌ FADH2 + Trans-Hexadec-2-enoyl-CoA  (cytoplasm)
   Genes: G_CUJ46904__46__1 [CUJ46904.1] or G_CUI38281__46__1 [CUI38281.1] or G_CUJ24272__46__1 [CUJ24272.1]

27. 3-cis-2-trans-enoyl-CoA isomerase (CTECOAI7), EC 5.3.3.8
   Hexadecenoyl-CoA (n-C16:1CoA) ⇌ Trans-Hexadec-2-enoyl-CoA  (cytoplasm)
   Genes: G_CUJ37289__46__1 [CUJ37289.1]

28. Acetyl-CoA C-acyltransferase (butanoyl-CoA) (r) (ACACT2r), EC 2.3.1.9, 2.3.1.16
   Acetyl-CoA + Butanoyl-CoA ⇌ 3-Oxohexanoyl-CoA + CoA  (cytoplasm)
   Genes: G_CUI87715__46__1 [CUI87715.1] or G_CUJ06524__46__1 [CUJ06524.1] or G_CUI38310__46__1 [CUI38310.1] or G_CUJ64108__46__1 [CUJ64108.1] or G_CUJ64232__46__1 [CUJ64232.1] or G_CUJ37267__46__1 [CUJ37267.1] or G_CUJ37347__46__1 [CUJ37347.1] or G_CUJ24245__46__1 [CUJ24245.1] or G_CUI27753__46__1 [CUI27753.1]

29. 3-hydroxyacyl-CoA dehydrogenase (3-oxohexanoyl-CoA) (HACD2), EC 1.1.1.35, 1.1.1.211
   H+ + 3-Oxohexanoyl-CoA + NADH ⇌ NAD+ + (S)-3-Hydroxyhexanoyl-CoA  (cytoplasm)
   Genes: G_CUI79897__46__1 [CUI79897.1] or G_CUJ07541__46__1 [CUJ07541.1] or G_CUJ37329__46__1 [CUJ37329.1] or G_CUJ25207__46__1 [CUJ25207.1]

30. Acetyl-CoA C-acyltransferase (hexanoyl-CoA) (r) (ACACT3r), EC 2.3.1.9
   Acetyl-CoA + Hexanoyl-CoA (n-C6:0CoA) ⇌ 3-Oxooctanoyl-CoA + CoA  (cytoplasm)
   Genes: G_CUI27753__46__1 [CUI27753.1]

31. 3-hydroxyacyl-CoA dehydrogenase (3-oxooctanoyl-CoA) (HACD3), EC 1.1.1.35, 1.1.1.211
   H+ + 3-Oxooctanoyl-CoA + NADH ⇌ NAD+ + (S)-3-Hydroxyoctanoyl-CoA  (cytoplasm)
   Genes: G_CUI79897__46__1 [CUI79897.1] or G_CUJ07541__46__1 [CUJ07541.1] or G_CUI38339__46__1 [CUI38339.1] or G_CUJ37289__46__1 [CUJ37289.1] or G_CUJ37329__46__1 [CUJ37329.1] or G_CUJ25207__46__1 [CUJ25207.1]

32. Acetyl-CoA C-acyltransferase (octanoyl-CoA) (r) (ACACT4r), EC 2.3.1.9, 2.3.1.16
   Acetyl-CoA + Octanoyl-CoA (n-C8:0CoA) ⇌ 3-Oxodecanoyl-CoA + CoA  (cytoplasm)
   Genes: G_CUI87715__46__1 [CUI87715.1] or G_CUJ06524__46__1 [CUJ06524.1] or G_CUI38310__46__1 [CUI38310.1] or G_CUJ64108__46__1 [CUJ64108.1] or G_CUJ64232__46__1 [CUJ64232.1] or G_CUJ37267__46__1 [CUJ37267.1] or G_CUJ37347__46__1 [CUJ37347.1] or G_CUJ24245__46__1 [CUJ24245.1] or G_CUI27753__46__1 [CUI27753.1]

33. 3-hydroxyacyl-CoA dehydrogenase (3-oxodecanoyl-CoA) (HACD4), EC 1.1.1.35, 1.1.1.211
   H+ + 3-Oxodecanoyl-CoA + NADH ⇌ NAD+ + (S)-3-Hydroxydecanoyl-CoA  (cytoplasm)
   Genes: G_CUI79897__46__1 [CUI79897.1] or G_CUJ07541__46__1 [CUJ07541.1] or G_CUI38339__46__1 [CUI38339.1] or G_CUI38339__46__1 [CUI38339.1] or G_CUJ37329__46__1 [CUJ37329.1] or G_CUJ25207__46__1 [CUJ25207.1]

34. Acetyl-CoA C-acyltransferase (decanoyl-CoA) (r) (ACACT5r), EC 2.3.1.9
   Acetyl-CoA + Decanoyl-CoA (n-C10:0CoA) ⇌ 3-Oxododecanoyl-CoA + CoA  (cytoplasm)
   Genes: G_CUI27753__46__1 [CUI27753.1]

35. 3-hydroxyacyl-CoA dehydrogenase (3-oxododecanoyl-CoA) (HACD5), EC 1.1.1.35, 1.1.1.211
   H+ + 3-Oxododecanoyl-CoA + NADH ⇌ NAD+ + (S)-3-Hydroxydodecanoyl-CoA  (cytoplasm)
   Genes: G_CUI79897__46__1 [CUI79897.1] or G_CUJ07541__46__1 [CUJ07541.1] or G_CUI38339__46__1 [CUI38339.1] or G_CUI38339__46__1 [CUI38339.1] or G_CUJ37329__46__1 [CUJ37329.1] or G_CUJ25207__46__1 [CUJ25207.1]

36. Acetyl-CoA C-acyltransferase (dodecanoyl-CoA) (r) (ACACT6r), EC 2.3.1.9, 2.3.1.16
   Acetyl-CoA + Dodecanoyl-CoA (n-C12:0CoA) ⇌ 3-Oxotetradecanoyl-CoA + CoA  (cytoplasm)
   Genes: G_CUI87715__46__1 [CUI87715.1] or G_CUJ06524__46__1 [CUJ06524.1] or G_CUI38310__46__1 [CUI38310.1] or G_CUJ64108__46__1 [CUJ64108.1] or G_CUJ64232__46__1 [CUJ64232.1] or G_CUJ37267__46__1 [CUJ37267.1] or G_CUJ37347__46__1 [CUJ37347.1] or G_CUJ24245__46__1 [CUJ24245.1] or G_CUI27753__46__1 [CUI27753.1]

37. 3-hydroxyacyl-CoA dehydrogenase (3-oxotetradecanoyl-CoA) (HACD6), EC 1.1.1.35, 1.1.1.211
   H+ + 3-Oxotetradecanoyl-CoA + NADH ⇌ NAD+ + (S)-3-Hydroxytetradecanoyl-CoA  (cytoplasm)
   Genes: G_CUI79897__46__1 [CUI79897.1] or G_CUJ07541__46__1 [CUJ07541.1] or G_CUI38339__46__1 [CUI38339.1] or G_CUI38339__46__1 [CUI38339.1] or G_CUJ37329__46__1 [CUJ37329.1] or G_CUJ25207__46__1 [CUJ25207.1]

38. Acetyl-CoA C-acetyltransferase (ACACT1r), EC 2.3.1.9
   2 Acetyl-CoA ⇌ Acetoacetyl-CoA + CoA  (cytoplasm)
   Genes: G_CUI27753__46__1 [CUI27753.1]

39. 3-hydroxyacyl-CoA dehydrogenase (acetoacetyl-CoA) (HACD1), EC 1.1.1.35
   H+ + Acetoacetyl-CoA + NADH ⇌ (S)-3-Hydroxybutanoyl-CoA + NAD+  (cytoplasm)
   Genes: G_CUI79897__46__1 [CUI79897.1] or G_CUJ07541__46__1 [CUJ07541.1] or G_CUJ37329__46__1 [CUJ37329.1] or G_CUJ25207__46__1 [CUJ25207.1] or G_CUI38339__46__1 [CUI38339.1] or G_CUI27409__46__1 [CUI27409.1] or G_CUJ37289__46__1 [CUJ37289.1]

40. 3-hydroxyacyl-CoA dehydratase (3-hydroxybutanoyl-CoA) (ECOAH1), EC 4.2.1.150, 4.2.1.17, 4.2.1.55
   (S)-3-Hydroxybutanoyl-CoA ⇌ H2O + Crotonoyl-CoA  (cytoplasm)
   Genes: G_CUI80080__46__1 [CUI80080.1] or G_CUI80058__46__1 [CUI80058.1] or G_CUI80058__46__1 [CUI80058.1] or G_CUJ71379__46__1 [CUJ71379.1] or G_CUJ71379__46__1 [CUJ71379.1] or G_CUJ71379__46__1 [CUJ71379.1] or G_CUJ07202__46__1 [CUJ07202.1] or G_CUJ07202__46__1 [CUJ07202.1] or G_CUI38339__46__1 [CUI38339.1] or G_CUI33891__46__1 [CUI33891.1] or G_CUI33891__46__1 [CUI33891.1] or G_CUJ37289__46__1 [CUJ37289.1] or G_CUJ37329__46__1 [CUJ37329.1] or G_CUJ37759__46__1 [CUJ37759.1] or G_CUJ28846__46__1 [CUJ28846.1]

41. Acyl-CoA dehydrogenase (butanoyl-CoA) (ACOAD1fr)
   FADH2 + Crotonoyl-CoA → Butanoyl-CoA + FAD  (cytoplasm)
   Genes: G_CUJ58717__46__1 [CUJ58717.1]

42. Acyl-CoA dehydrogenase (butanoyl-CoA) (ACOAD1f), EC 1.3.99.3, 1.3.8.1, 1.3.99.-, 1.3.3.6, 1.3.8.7
   Butanoyl-CoA + FAD → FADH2 + Crotonoyl-CoA  (cytoplasm)
   Genes: G_CUJ58717__46__1 [CUJ58717.1]

43. Acetyl-CoA:oxalate CoA-transferase (ACOXT)
   Acetyl-CoA + Oxalate ⇌ Acetate + Oxalyl-CoA  (cytoplasm)
   Genes: G_CUI79927__46__1 [CUI79927.1]

Genes: G_CUI74118__46__1, G_CUJ69532__46__1, G_CUJ70512__46__1, G_CUI85276__46__1, G_CUI73626__46__1, G_CUI79897__46__1, G_CUJ07541__46__1, G_CUI38339__46__1, G_CUJ37329__46__1, G_CUJ25207__46__1, G_CUI80080__46__1, G_CUI80058__46__1, G_CUJ71379__46__1, G_CUJ07202__46__1, G_CUI33891__46__1, G_CUJ37289__46__1, G_CUJ37759__46__1, G_CUJ28846__46__1, G_CUI73719__46__1, G_CUI73733__46__1, G_CUJ10255__46__1, G_CUI87715__46__1, G_CUJ06524__46__1, G_CUI38310__46__1, G_CUJ64108__46__1, G_CUJ64232__46__1, G_CUJ37267__46__1, G_CUJ37347__46__1, G_CUJ24245__46__1, G_CUI27753__46__1, G_CUJ46637__46__1, G_CUJ46932__46__1, G_CUI30533__46__1, G_CUI27409__46__1, G_CUJ46904__46__1, G_CUI38281__46__1, G_CUJ24272__46__1, G_CUJ37245__46__1, G_CUJ58717__46__1, G_CUI79927__46__1